Achromobacter xylosoxidans EHA_G1407 (cristalzucsd/Achromobacter_xylosoxidans): Glycolysis / Gluconeogenesis
Organism: Achromobacter xylosoxidans
19 reactions and 25 genes.
The model file names no subsystems; reactions are grouped by the subsystem or pathway that their identifiers have in BiGG, VMH, KEGG or MetaCyc, so a group may be only a fragment of its pathway.

reaction | equation | compartment | EC | gene rule | PMID
Fructose-bisphosphatase | D-Fructose 1,6-bisphosphate + H2O => Phosphate + D-Fructose 6-phosphate | cytoplasm | 3.1.3.11 | fig|222.368.peg.3805 | -
Glucose-6-phosphate isomerase | D-Glucose 6-phosphate <=> D-Fructose 6-phosphate | cytoplasm | 5.3.1.9 | fig|222.368.peg.5097 or fig|222.368.peg.1751 or fig|222.368.peg.1267 or fig|222.368.peg.5097 | -
Fructose 6-phosphate aldolase | D-Fructose 6-phosphate <=> Glyceraldehyde 3-phosphate + Dihydroxyacetone | cytoplasm | 4.1.2 | fig|222.368.peg.973 | -
Fructose-bisphosphate aldolase | D-Fructose 1,6-bisphosphate <=> Dihydroxyacetone phosphate + Glyceraldehyde 3-phosphate | cytoplasm | 4.1.2.13 | fig|222.368.peg.4314 | -
Triose-phosphate isomerase | Dihydroxyacetone phosphate <=> Glyceraldehyde 3-phosphate | cytoplasm | 5.3.1.1 | fig|222.368.peg.5431 | -
Glyceraldehyde-3-phosphate dehydrogenase | NAD+ + Glyceraldehyde 3-phosphate + Phosphate <=> 3-Phospho-D-glyceroyl phosphate + H+ + NADH | cytoplasm | 1.2.1.12, 1.2.1.59 | fig|222.368.peg.4250 | -
Phosphoglycerate kinase | 3-Phospho-D-glycerate + ATP <=> 3-Phospho-D-glyceroyl phosphate + ADP | cytoplasm | 2.7.2.3 | fig|222.368.peg.4251 | -
Glucose-1-phosphate adenylyltransferase | H+ + ATP + D-Glucose 1-phosphate => ADPglucose + Diphosphate | cytoplasm | 2.7.7.27 | - | -
Glycogen synthase (ADPGlc) | ADPglucose => H+ + ADP + Glycogen | cytoplasm | 2.4.1.21 | fig|222.368.peg.5088 | -
1,4-alpha-glucan branching enzyme (glycogen -> bglycogen) | Glycogen => Branching glycogen | cytoplasm | 2.4.1.18 | fig|222.368.peg.5085 | -
Glycogen debranching enzyme (bglycogen -> glycogen) | Branching glycogen => Glycogen | cytoplasm | 2.4.1.18 | fig|222.368.peg.5085 | -
Glucose-1-phosphatase | D-Glucose 1-phosphate + H2O => Phosphate + D-Glucose | cytoplasm | 3.1.3.10 | - | -
Enolase | D-Glycerate 2-phosphate <=> Phosphoenolpyruvate + H2O | cytoplasm | 4.2.1.11 | fig|222.368.peg.3041 or fig|222.368.peg.719 | -
Pyruvate kinase | Phosphoenolpyruvate + H+ + ADP => ATP + Pyruvate | cytoplasm | 2.7.1.40 | fig|222.368.peg.3281 | -
Phosphoenolpyruvate synthase | ATP + H2O + Pyruvate => Phosphoenolpyruvate + 2 H+ + Phosphate + AMP | cytoplasm | 2.7.9.2 | fig|222.368.peg.4103 or fig|222.368.peg.3130 or fig|222.368.peg.1869 | -
Pyruvate dehydrogenase | NAD+ + Pyruvate + CoA => Acetyl-CoA + NADH + CO2 | cytoplasm | 1.8.1.4, 1.2.1.51, 1.2.4.1, 2.3.1.12 | (fig|222.368.peg.3014 or fig|222.368.peg.5031 or fig|222.368.peg.5031 or fig|222.368.peg.1819 or fig|222.368.peg.1819) and fig|222.368.peg.1818 and fig|222.368.peg.1817 and fig|222.368.peg.1544 | -
Glucose-6-phosphate phosphatase | H2O + D-Glucose 6-phosphate => Phosphate + D-Glucose | cytoplasm | 3.1.3.9, 3.1.3.58 | fig|222.368.peg.3554 | -
Glucose-1-phosphatase | H2O + D-Glucose 1-phosphate => D-Glucose + Phosphate | periplasm | 3.1.3.10 | - | -
Phosphoglycerate mutase | D-Glycerate 2-phosphate <=> 3-Phospho-D-glycerate | cytoplasm | 5.4.2.1, 5.4.2.11, 5.4.2.12 | fig|222.368.peg.3439 | -

Genes: fig|222.368.peg.3805, fig|222.368.peg.3281, fig|222.368.peg.3041, fig|222.368.peg.719, fig|222.368.peg.4314, fig|222.368.peg.4103, fig|222.368.peg.3130, fig|222.368.peg.1869, fig|222.368.peg.5097, fig|222.368.peg.1751, fig|222.368.peg.1267, fig|222.368.peg.4251, fig|222.368.peg.5088, fig|222.368.peg.973, fig|222.368.peg.4250, fig|222.368.peg.5085, fig|222.368.peg.3014, fig|222.368.peg.5031, fig|222.368.peg.1819, fig|222.368.peg.1818, fig|222.368.peg.1817, fig|222.368.peg.1544, fig|222.368.peg.3554, fig|222.368.peg.3439, fig|222.368.peg.5431